Phosphatidylcholine Biosynthesis PC(22:1(13Z)/16:0) (SMP0150342, PW152011)

Organism: Bos taurus
Category: Metabolite Pathway / Metabolic
Propagated by homology from SMP0014827

Summary
Phosphatidylcholines (PC) are a class of phospholipids that incorporate a phosphocholine headgroup into a diacylglycerol backbone. They are the most abundant phospholipid in eukaryotic cell membranes and has both structural and signalling roles. In eukaryotes, there exist two phosphatidylcholine biosynthesis pathways: the Kennedy pathway and the methylation pathway. The Kennedy pathway begins with the direct phosphorylation of free choline into phosphocholine followed by conversion into CDP-choline and subsequently phosphatidylcholine. It is the major synthesis route in animals. The methylation pathway involves the 3 successive methylations of phosphatidylethanolamine to form phosphatidylcholine. The first reaction of the Kennedy pathway involves the cytosol-localized enzyme choline/ethanolamine kinase catalyzing the conversion of choline into phosphocholine. Second, choline-phosphate cytidylyltransferase, localized to the endoplasmic reticulum membrane, catalyzes the conversion of phosphocholine to CDP-choline. Last, choline/ethanolaminephosphotransferase catalyzes phosphatidylcholine biosynthesis from CDP-choline. It requires either magnesium or manganese ions as cofactors. A parallel Kennedy pathway forms phosphatidylethanolamine from ethanolamine - the only difference being a different enzyme, ethanolamine-phosphate cytidylyltransferase, catalyzing the second step. Phosphatidylethanolamine is also synthesized from phosphatidylserine in the mitochondrial membrane by phosphatidylserine decarboxylase. Phosphatidylethanolamine funnels into the methylation pathway in which phosphatidylethanolamine N-methyltransferase (PEMT) then catalyzes three sequential N-methylation steps to convert phosphatidylethanolamine to phosphatidylcholine. PEMT uses S-adenosyl-L-methionine as a methyl donor.

Reactions among these elements
1. Ethanolamine + Adenosine triphosphate => O-Phosphoethanolamine + Adenosine diphosphate + Hydrogen Ion; catalysed by Choline/ethanolamine kinase
2. Cytidine triphosphate + O-Phosphoethanolamine => Pyrophosphate + CDP-ethanolamine; catalysed by Ethanolamine-phosphate cytidylyltransferase (PCYT2)
3. CDP-ethanolamine + DG(22:1(13Z)/16:0/0:0) => Cytidine monophosphate + PE(22:1(13Z)/16:0); catalysed by Choline/ethanolaminephosphotransferase
4. S-Adenosylmethionine + PE(22:1(13Z)/16:0) => S-Adenosylhomocysteine + PE-NMe(22:1(13Z)/16:0); catalysed by Phosphatidylethanolamine N-methyltransferase
5. PE-NMe(22:1(13Z)/16:0) + S-Adenosylmethionine => PE-NMe2(22:1(13Z)/16:0) + S-Adenosylhomocysteine; catalysed by Phosphatidylethanolamine N-methyltransferase
6. S-Adenosylmethionine + PE-NMe2(22:1(13Z)/16:0) => S-Adenosylhomocysteine + PC(22:1(13Z)/16:0); catalysed by Phosphatidylethanolamine N-methyltransferase
7. Choline + Adenosine triphosphate => Phosphorylcholine + Adenosine diphosphate; catalysed by Choline/ethanolamine kinase
8. Phosphorylcholine + Cytidine triphosphate + Hydrogen Ion => CDP-Choline + Pyrophosphate; catalysed by Choline-phosphate cytidylyltransferase (PCYT2)
9. CDP-Choline + DG(22:1(13Z)/16:0/0:0) => Cytidine monophosphate + Hydrogen Ion + PC(22:1(13Z)/16:0); catalysed by Choline/ethanolaminephosphotransferase
10. Phosphorylcholine => CDP-Choline; catalysed by Choline-phosphate cytidylyltransferase A (PCYT2)
11. PS(22:1(13Z)/16:0) => PE(22:1(13Z)/16:0) + Carbon dioxide; catalysed by Phosphatidylserine decarboxylase

Proteins
Ethanolamine-phosphate cytidylyltransferase (PCYT2, Q5EA75); Phosphatidylethanolamine N-methyltransferase (PEMT, Q7YRH6); Choline-phosphate cytidylyltransferase; Choline/ethanolamine kinase; Choline/EthanolaminePhosphoTransferase

Genes in the diagram
CHKA, CHPT1

Metabolites
Adenosine diphosphate; Adenosine triphosphate; Carbon dioxide; CDP-Choline; CDP-ethanolamine; Choline; Cytidine monophosphate; Cytidine triphosphate; DG(22:1(13Z)/16:0/0:0); Ethanolamine; Hydrogen Ion; O-Phosphoethanolamine; PC(22:1(13Z)/16:0); PE(22:1(13Z)/16:0); PE-NMe(22:1(13Z)/16:0); PE-NMe2(22:1(13Z)/16:0); Phosphorylcholine; PS(22:1(13Z)/16:0); Pyrophosphate; S-Adenosylhomocysteine; S-Adenosylmethionine

References
PMID 16305752, PMID 19393038, PMID 6859873